genericHuman2 (SysBioChalmers/LiverCellMetabolismSimulation): Fructose and mannose metabolism
Organism: Homo sapiens
18 reactions and 33 genes.

- D-glucitol + NAD+ ⇌ fructose + H+ + NADH in the cytosol. HMR_4315 (EC 1.1.1.14), encoded by SORD.
- ATP + fructose → ADP + fructose-1-phosphate in the cytosol. HMR_4310 (EC 2.7.1.3), encoded by KHK. Closed in the default model.
- ATP + fructose → ADP + fructose-3-phosphate in the cytosol. HMR_4318 (EC 2.7.1.-), encoded by FAM20B or FN3KRP or NOL9 or FN3K or FGGY. Closed in the default model.
- ATP + fructose → ADP + fructose-6-phosphate in the cytosol. HMR_4319 (EC 2.7.1.1), encoded by HKDC1 or HK1 or HK2 or HK3.
- ATP + fructose-6-phosphate → ADP + fructose-2,6-bisphosphate in the cytosol. HMR_4297 (EC 2.7.1.105), encoded by PFKFB4 or PFKFB2 or PFKFB1 or PFKFB3.
- fructose-6-phosphate ⇌ mannose-6-phosphate in the cytosol. HMR_4383 (EC 5.3.1.8), encoded by MPI.
- mannose-6-phosphate → mannose-1-phosphate in the cytosol. HMR_4385 (EC 5.4.2.8), encoded by POLR3H or PMM1 or ENSG00000140650.
- ATP + mannose-1-phosphate → ADP + D-mannose-1,6-bisphosphate in the cytosol. HMR_4320 (EC 2.7.1.-), encoded by FAM20B or FN3KRP or NOL9 or FN3K or FGGY. Closed in the default model.
- GDP + mannose-1-phosphate → GDP-mannose + Pi in the cytosol. HMR_4386 (EC 2.7.7.22, 2.7.7.13), encoded by GMPPA or RNF123 or GMPPB or AMIGO3.
- GDP-mannose → GDP-4-dehydro-6-deoxy-D-mannose + H2O in the cytosol. HMR_4399 (EC 4.2.1.47), encoded by GMDS.
- GDP-4-dehydro-6-deoxy-D-mannose + H+ + NADH → GDP-L-fucose + NAD+ in the cytosol. HMR_4400 (EC 1.1.1.271), encoded by GFUS.
- GDP-L-fucose + PPi ⇌ GTP + L-fucose-1-phosphate in the cytosol. HMR_4401 (EC 2.7.7.30), encoded by TNNI3K or FPGT.
- 6-deoxy-L-galactose + ATP ⇌ ADP + L-fucose-1-phosphate in the cytosol. HMR_4402 (EC 2.7.1.52), encoded by FCSK.
- GTP + mannose-1-phosphate → GDP-mannose + PPi in the cytosol. HMR_4387 (EC 2.7.7.13), encoded by GMPPA or GMPPB.
- D-glucitol + NADP+ ⇌ glucose + H+ + NADPH in the cytosol. HMR_4316 (EC 1.1.1.21), encoded by AKR1B1 or AKR1B10.
- ATP + D-glucitol → ADP + sorbitol-3-phosphate in the cytosol. HMR_4317 (EC 2.7.1.-), encoded by FAM20B or FN3KRP or NOL9 or FN3K or FGGY. Closed in the default model.
- DHAP + glyceraldehyde → fructose-1-phosphate in the cytosol. HMR_4356 (EC 4.1.2.13), encoded by ALDOC or ALDOB or ALDOA. Closed in the default model.
- 6-deoxy-L-galactose → L-fuculose in the cytosol. HMR_4403 (EC 5.3.1.25), no gene assigned.

Genes: PFKFB4, PFKFB2, PFKFB1, PFKFB3, KHK, SORD, AKR1B1, AKR1B10, FAM20B, FN3KRP, NOL9, FN3K, FGGY, HKDC1, HK1, HK2, HK3, ALDOC, ALDOB, ALDOA, MPI, POLR3H, PMM1, ENSG00000140650, GMPPA, RNF123, GMPPB, AMIGO3, GMDS, GFUS, TNNI3K, FPGT, FCSK